EMBL GEMs Ralstonia pickettii 12J: Phosphate and sulfur
Organism: Ralstonia pickettii 12J
3 reactions and 1 gene.
The model file names no subsystems; reactions are grouped by the subsystem or pathway that their identifiers have in BiGG, VMH, KEGG or MetaCyc, so a group may be only a fragment of its pathway.

1. FmnRD dependent monooxygenase  methanesulfonate
   Methanesulfonate + O2 + Flavin mononucleotide reduced -> Formaldehyde + FMN + H+ + H2O + Sulfite  (cytosol)
   Genes: WP_012430442.1

2. FMN dependent monooxygenase  hexanesulfonate
   O2 + Flavin mononucleotide reduced + Hexanesulfonate -> FMN + H+ + H2O + Sulfite + Hexanal  (cytosol)
   Genes: WP_012430442.1

3. FMN dependent monooxygenase  taurine
   O2 + Taurine + Flavin mononucleotide reduced -> FMN + H+ + H2O + Sulfite + Aminoacetaldehyde  (cytosol)
   Genes: WP_012430442.1